model_updatedBiggDatabase (BioSystemsUM/bit-analysis): Exchange and demand reactions
Organism: an organism or community that the file does not name
230 reactions.

Boundary reactions, extracellular space, both ways: mg2 e Magnesium; mn2 e Manganese; cro4 e Chromate; phe L e L-Phenylalanine; zn2 e Zinc; gly_glu__L_e_Gly glu L C7H11N2O5; so4 e Sulfate; glx e Glyoxylate; cl e Chloride; glcn__D_e_D Gluconate C6H11O7; pi e Phosphate; cobalt2 e Co2+; mobd e Molybdate; tungs e Tungstate; glu D e D-Glutamate; nh4 e Ammonium; meoh e Methanol; cu2 e Copper; h e H+; ca2 e Calcium; mbdg_e_Beta Methylglucoside C7H14O6; glc D e D-Glucose; na1 e Sodium; k e Potassium; 4abz e 4-Aminobenzoate.

Boundary reactions, extracellular space, closed by default: gam e D-Glucosamine; hxan e Hypoxanthine; met L e L-Methionine; cys L e L-Cysteine; man e D-Mannose; dopa e Dopamine; gly e Glycine; spmd e Spermidine; ade e Adenine; nac e Nicotinate; adn e Adenosine; ins e Inosine; acnam e N-Acetylneuraminate; thm e Thiamin; ascb L e L-Ascorbate; orot_e_Orotate C5H3N2O4; arg L e L-Arginine; ala L e L-Alanine; ptrc e Putrescine; uri e Uridine; etha e Ethanolamine; gal e D-Galactose; glyc e Glycerol.

Boundary reactions, extracellular space, leaves the system: aso3 e Arsenite; mso3 e Methanesulfonate; csn e Cytosine; glcn e D-Gluconate; 4abut e 4-Aminobutanoate; 23dappa e 2,3-diaminopropionate; dgsn e Deoxyguanosine; dad 2 e Deoxyadenosine; 12ppd S e (S)-Propane-1,2-diol; agm e Agmatine; progly e L-Prolinylglycine; ura e Uracil; 2ddglcn e 2-Dehydro-3-deoxy-D-gluconate; sulfac e Sulfoacetate; metsox R L e L-methionine-R-sulfoxide; glyald e D-Glyceraldehyde; cyst L e L-Cystathionine; ethso3 e Ethanesulfonate; glyc R e (R)-Glycerate; crn e L-Carnitine; bz e Benzoate; 34dhpac e 3,4-Dihydroxyphenylacetaldehyde; g3pg e Glycerophosphoglycerol; tma e Trimethylamine; rbt e Ribitol; arsni2_e_Arsenite AsH3O3; cu e Cu+; LalaDgluMdap e L-alanine-D-glutamate-meso-2,6-diaminoheptanedioate; diact_e_Diacetyl C4H6O2; duri e Deoxyuridine; cit e Citrate; xtsn e Xanthosine; tyr L e L-Tyrosine; galt e Galactitol; pacald e Phenylacetaldehyde; so3 e Sulfite; glcr e D-Glucarate; pro L e L-Proline; mal L e L-Malate; abt D e D-Arabitol; acser e O-Acetyl-L-serine; succ e Succinate; idon L e L-Idonate; gln L e L-Glutamine; dha e Dihydroxyacetone; galctn L e L-Galactonate; sbt D e D-Sorbitol; cbi e Cobinamide; fru e D-Fructose; cytd e Cytidine; cbl1 e Cob(I)alamin; val L e L-Valine; 15dap e 1,5-Diaminopentane; acac e Acetoacetate; ppt e Phosphonate; glu L e L-Glutamate; fe3hox e Fe(III)hydroxamate; xylu L e L-Xylulose; hom L e L-Homoserine; psclys e Psicoselysine; cd2 e Cadmium; xan e Xanthine; ac e Acetate; all D e D-Allose; pppn e Phenylpropanoate; lac D e D-Lactate; cellb e Cellobiose; maltttr e Maltotetraose; dcyt e Deoxycytidine; orn e Ornithine; pser L e O-Phospho-L-serine; inost e Myo-Inositol; bzal e Benzaldehyde; lys L e L-Lysine; malthx e Maltohexaose; alaala e D-Alanyl-D-alanine; tre e Trehalose; rib D e D-Ribose; arsna_e_Arsenate AsHO4; ser L e L-Serine; acgal e N-Acetyl-D-galactosamine; mal D e D-Malate; udpglcur e UDP-D-glucuronate; rmn e L-Rhamnose; 5dglcn e 5-Dehydro-D-gluconate; trp L e L-Tryptophan; Lcyst e L-Cysteate; gcald e Glycolaldehyde; tym e Tyramine; icit e Isocitrate; cys D e D-Cysteine; hqn e Hydroquinone; lac L e L-Lactate; h2 e Hydrogen; frulys e Fructoselysine; ppi e Diphosphate; peamn e Phenethylamine; leu L e L-Leucine; fol e Folate; pyr e Pyruvate; 6pgc e 6-Phospho-D-gluconate; g3pi e Sn-Glycero-3-phospho-1-inositol; g3ps e Glycerophosphoserine; pep e Phosphoenolpyruvate; fum e Fumarate; fruur e D-Fructuronate; asp L e L-Aspartate; 3hpppn e 3-(3-hydroxy-phenyl)propionate; 13ppd e 1,3-Propanediol; btd_RR_e_ R R 2 3 Butanediol C4H10O2; xyl D e D-Xylose; 2pglyc e 2-Phosphoglycolate; butso3 e Butanesulfonate; acald e Acetaldehyde; gsn e Guanosine; arab L e L-Arabinose; acmum e N-Acetylmuramate; adocbl e Adenosylcobalamin; ala B e Beta-Alanine; mnl e D-Mannitol; 26dap M e Meso-2,6-Diaminoheptanedioate; manglyc e 2(alpha-D-Mannosyl)-D-glycerate; g3pc e Sn-Glycero-3-phosphocholine; feenter e Fe-enterobactin; pser D e D-O-Phosphoserine; gbbtn e Gamma-butyrobetaine; no3 e Nitrate; ppal e Propanal; tartr L e L-tartrate; akg e 2-Oxoglutarate; asn L e L-Asparagine; indole e Indole; arsenb_e_ARSENOBETAINE C5H11AsO2; antim_e_Antimonite Sb; udpg e UDPglucose; 3pg e 3-Phospho-D-glycerate; ctbt e Crotonobetaine; alltn e Allantoin; 5mtr e 5-Methylthio-D-ribose; acmana e N-Acetyl-D-mannosamine; LalaDgluMdapDala e L-alanine-D-glutamate-meso-2,6-diaminoheptanedioate-D-alanine; g3pe e Sn-Glycero-3-phosphoethanolamine; ile L e L-Isoleucine; his L e L-Histidine; gua e Guanine; acgam e N-Acetyl-D-glucosamine; galur e D-Galacturonate; ser D e D-Serine; no2 e Nitrite; tyrp e Phosphotyrosine.

Boundary reactions, extracellular space, leaves the system: chor e Chorismate; uacgam e UDP-N-acetyl-D-glucosamine; din e Deoxyinosine; thr L e L-Threonine; galctn D e D-Galactonate; ferrich_e_Ferrichrome C24H38FeN9O11; fald e Formaldehyde; citr L e L-Citrulline; ala D e D-Alanine; cbl2_e_Cob II alamin C62H88CoN13O14P; etoh e Ethanol; met D e D-Methionine; ferxa_e_Ferroxamine C25H46FeN6O8; maltpt e Maltopentaose; pnto R e (R)-Pantothenate; tsul e Thiosulfate; fecrm e Ferrichrome; udpgal e UDPgalactose; 4hoxpacd e 4-Hydroxyphenylacetaldehyde; 4hphac e 4-Hydroxyphenylacetate; 14glucan e 1,4-alpha-D-glucan; udpacgal e UDP-N-acetyl-D-galactosamine; for e Formate; ni2 e Nickel; ag e Silver; galct D e D-Galactarate; fuc L e L-Fucose; mmet e S-Methyl-L-methionine; skm e Shikimate; glcur e D-Glucuronate; lyx L e L-Lyxose.

Boundary reactions, cytosol, both ways: dna c DNA.